One subsystem of AGORA2 Salmonella enterica subsp enterica serovar Newport str Levine 15, a genome-scale metabolic model of Salmonella enterica subsp enterica serovar Newport str Levine 15, version 2.01: 4 reactions and 4 genes.

reaction | equation | compartment | EC | gene rule | PMID
NADH:hydroxylamine oxidoreductase | H2O + NAD+ + Ammonium ⇌ 2 H+ + Hydroxylamine + NADH | cytosol | - | SEENLE15_RS16160 or WP_000458785.1 | -
nitric oxide dioxygenase | NADH + 2 Nitric oxide + 2 O2 → H+ + NAD+ + 2 Nitrate | cytosol | 1.14.12.17 | 930779.3.4626_88.peg | -
nitric oxide dioxygenase | NADPH + 2 Nitric oxide + 2 O2 → H+ + NADP+ + 2 Nitrate | cytosol | 1.14.12.17 | 930779.3.4626_88.peg | -
Ureidoglycolate hydrolase | H2O + 2 H+ + (-)-Ureidoglycolate → CO2 + glyoxylate + 2 Ammonium | cytosol | 3.5.3.19 | SEENLE15_RS18165 | -

Genes: SEENLE15_RS16160, WP_000458785.1, 930779.3.4626_88.peg, SEENLE15_RS18165

Subsystem: Nitrogen metabolism